Glyoxylate and dicarboxylate metabolism in Mycobacterium bovis BCG str. Korea 1168P
Subsystem of Path2Models BMID000000142369, a genome-scale metabolic model of Mycobacterium bovis BCG str. Korea 1168P. It holds 17 reactions and 37 genes.
The model assigns no subsystems; reactions are grouped by the KEGG pathway of their KEGG reaction, so a group may be only a fragment of its pathway. Arrows are two-way because the pipeline did not curate directions.

1. isocitrate hydro-lyase (cis-aconitate-forming), EC 4.2.1.3
   H2O + cis-aconitate(3-) <=> isocitrate(3-)  (intracellular)
   Genes: K60_015820
   KEGG R01900

2. isocitrate glyoxylate-lyase (succinate-forming), EC 4.1.3.1
   isocitrate(3-) <=> succinate(2-) + glyoxylate  (intracellular)
   Genes: K60_004930 or K60_020080
   KEGG R00479

3. acetyl-CoA:glyoxylate C-acetyltransferase (thioester-hydrolysing, carboxymethyl-forming), EC 2.3.3.9, 4.1.3.2
   H2O + acetyl-CoA(4-) + glyoxylate <=> H(+) + CoA + (S)-malate  (intracellular)
   Genes: K60_019230
   KEGG R00472

4. (S)-malate:NAD+ oxidoreductase, EC 1.1.1.299, 1.1.1.37, 1.1.1.38
   H(+) + NADH(2-) + oxaloacetate <=> NAD(+) + (S)-malate  (intracellular)
   Genes: K60_013310
   KEGG R00342

5. glycine synthase, EC 1.4.4.2, 1.8.1.4, 2.1.2.10
   glycine + (6S)-5,6,7,8-tetrahydrofolate + NAD(+) <=> NADH(2-) + CO(2) + NH4(+) + (6R)-5,10-methylenetetrahydrofolate  (intracellular)
   Genes: K60_019120 or K60_022930
   KEGG R01221

6. oxalyl-CoA carboxy-lyase (formyl-CoA-forming), EC 4.1.1.8
   H(+) + oxalyl-CoA(5-) <=> CO(2) + formyl-CoA(4-)  (intracellular)
   Genes: K60_001320
   KEGG R01908

7. 5,10-Methylenetetrahydrofolate:glycine hydroxymethyltransferase, EC 2.1.2.1
   (6R)-5,10-methylenetetrahydrofolate + H2O + glycine <=> L-serine + (6S)-5,6,7,8-tetrahydrofolate  (intracellular)
   Genes: K60_000770 or K60_011780 or K60_022930
   KEGG R00945

8. L-Serine:glyoxylate aminotransferase, EC 2.6.1.45
   L-serine + glyoxylate <=> glycine + 3-hydroxypyruvate  (intracellular)
   Genes: K60_000770 or K60_011780
   KEGG R00588

9. 10-Formyltetrahydrofolate amidohydrolase, EC 3.5.1.10
   H2O + 10-formyltetrahydrofolate(2-) <=> H(+) + formate + (6S)-5,6,7,8-tetrahydrofolate  (intracellular)
   Genes: K60_030720
   KEGG R00944

10. L-Glutamate:ammonia ligase (ADP-forming), EC 6.3.1.2
   H(+) + L-glutamine zwitterion + ADP + phosphate <=> NH4(+) + ATP + L-glutamate  (intracellular)
   Genes: K60_019670 or K60_023030 or K60_023050 or K60_029610
   KEGG R00253

11. citrate hydro-lyase (cis-aconitate-forming), EC 4.2.1.3, 4.2.1.4
   H2O + cis-aconitate(3-) <=> citrate  (intracellular)
   Genes: K60_015820
   KEGG R01325

12. acetyl-CoA:oxaloacetate C-acetyltransferase (thioester-hydrolysing), EC 2.3.3.1, 2.3.3.3, 4.1.3.7
   H2O + acetyl-CoA(4-) + oxaloacetate <=> H(+) + CoA + citrate  (intracellular)
   Genes: K60_009500 or K60_009570 or K60_012170 or K60_025960 or K60_031910
   KEGG R00351

13. Acetyl-CoA:acetyl-CoA C-acetyltransferase, EC 2.3.1.16, 2.3.1.9
   CoA + acetoacetyl-CoA(4-) <=> 2 acetyl-CoA(4-)  (intracellular)
   Genes: K60_002650 or K60_009170 or K60_009770 or K60_011540 or K60_012220 or K60_014220 or K60_019540 or K60_036580 or K60_036840 or K60_036940
   KEGG R00238

14. ATP:(R)-glycerate 3-phosphotransferase, EC 2.7.1.31
   H(+) + 3-phospho-D-glycerate + ADP <=> D-glycerate + ATP  (intracellular)
   Genes: K60_022870
   KEGG R01514

15. (R)-Methylmalonyl-CoA CoA-carbonylmutase, EC 5.4.99.2
   succinyl-CoA(5-) <=> (R)-methylmalonyl-CoA(5-)  (intracellular)
   Genes: K60_016010 or K60_016020
   KEGG R00833

16. Propanoyl-CoA:carbon-dioxide ligase (ADP-forming), EC 6.4.1.3
   H(+) + (S)-methylmalonyl-CoA(5-) + ADP + phosphate <=> ATP + bicarbonate + propionyl-CoA(4-)  (intracellular)
   Genes: K60_010430 or K60_034100
   KEGG R01859

17. D-Ribulose 1,5-bisphosphate oxygenase, EC 4.1.1.-, 4.1.1.39
   2 H(+) + 3-phospho-D-glycerate + 2-phosphonatoglycolate(3-) <=> D-ribulose 1,5-bisphosphate(4-) + dioxygen  (intracellular)
   Genes: K60_021330 or K60_028610
   KEGG R03140

Genes: K60_015820, K60_009500, K60_009570, K60_012170, K60_025960, K60_031910, K60_013310, K60_002650, K60_009170, K60_009770, K60_011540, K60_012220, K60_014220, K60_019540, K60_036580, K60_036840, K60_036940, K60_019670, K60_023030, K60_023050, K60_029610, K60_022870, K60_000770, K60_011780, K60_022930, K60_016010, K60_016020, K60_010430, K60_034100, K60_019230, K60_004930, K60_020080, K60_030720, K60_001320, K60_019120, K60_021330, K60_028610